Degradation of aromatic compounds - Prunus persica (peach)
KEGG pathway pper01220
Organism: Prunus persica (peach) (Eukaryotes > Plants > Eudicots > Rose family)
Derived from the reference map by orthology, which does not show that the pathway is active here.
Class: Pathway map

Microorganisms are known to be capable of degrading diverse chemical substances including man-made chemicals in the environment that are mostly aromatic compounds. This diagram illustrates combination patterns of reaction modules for biodegradation of aromatic compounds, consisting of three main types of ring dihydroxylation modules, followed by meta- or ortho-cleavage modules, together with an optional preprocessing module for converting methyl group to carboxyl group on the aromatic ring.

## Reactions
* trans-Cinnamate => 4-Coumarate. trans-Cinnamate + [Reduced NADPH---hemoprotein reductase] + Oxygen <=> 4-Coumarate + [Oxidized NADPH---hemoprotein reductase] + H2O (R02253, EC 1.14.14.91). Catalysed by trans-cinnamate 4-monooxygenase: 18772818, 18791756.
* 6-Hydroxyhexanoic acid => Adipate semialdehyde. 6-Hydroxyhexanoic acid + NADP+ <=> Adipate semialdehyde + NADPH + H+ (R05231, EC 1.1.1.2). Catalysed by alcohol dehydrogenase (NADP+): 109949905, 18772554, 18772879, 18773134, 18773883, 18774610, 18789195.
* 1-Hydroxymethylnaphthalene => 1-Naphthaldehyde. 1-Hydroxymethylnaphthalene + NAD+ <=> 1-Naphthaldehyde + NADH + H+ (R06917, EC 1.1.1.1). Catalysed by S-(hydroxymethyl)glutathione dehydrogenase / alcohol dehydrogenase: 18766879, 18786967, 18793263, 18793903.
* (2-Naphthyl)methanol => 2-Naphthaldehyde. (2-Naphthyl)methanol + NAD+ <=> 2-Naphthaldehyde + NADH + H+ (R06927, EC 1.1.1.1). Catalysed by S-(hydroxymethyl)glutathione dehydrogenase / alcohol dehydrogenase: 18766879, 18786967, 18793263, 18793903.
* Cinnamoyl-CoA => p-Coumaroyl-CoA. Cinnamoyl-CoA + [Reduced NADPH---hemoprotein reductase] + Oxygen <=> p-Coumaroyl-CoA + [Oxidized NADPH---hemoprotein reductase] + H2O (R08815, EC 1.14.14.91). Catalysed by trans-cinnamate 4-monooxygenase: 18772818, 18791756.
